Glycolysis / Gluconeogenesis in an organism or community that the file does not name
Subsystem of E. coli iJR904 (bioasp/meneco-pp), a genome-scale metabolic model of an organism or community that the file does not name. It holds 15 reactions.
The model file names no subsystems; reactions are grouped by the subsystem or pathway that their identifiers have in BiGG, VMH, KEGG or MetaCyc, so a group may be only a fragment of its pathway.

1. Glycogen phosphorylase, EC 2.4.1.1
   Branching glycogen + Phosphate → D-Glucose 1-phosphate  (cytosol)

2. Glucose-1-phosphate adenylyltransferase, EC 2.7.7.27
   ATP C10H12N5O13P3 + D-Glucose 1-phosphate + H+ → ADPglucose C16H23N5O15P2 + Diphosphate  (cytosol)

3. Glycogen synthase (ADPGlc), EC 2.4.1.21
   ADPglucose C16H23N5O15P2 → Glycogen C6H10O5 + ADP C10H12N5O10P2 + H+  (cytosol)

4. Glycogen debranching enzyme (bglycogen -> glycogen), EC 2.4.1.18
   Branching glycogen → Glycogen C6H10O5  (cytosol)

5. Fructose 6-phosphate aldolase, EC 4.1.2
   D-Fructose 6-phosphate ⇌ Glyceraldehyde 3-phosphate + Dihydroxyacetone  (cytosol)

6. Fructose-bisphosphate aldolase, EC 4.1.2.13
   D-Fructose 1,6-bisphosphate ⇌ Glyceraldehyde 3-phosphate + Dihydroxyacetone phosphate  (cytosol)

7. Triose-phosphate isomerase, EC 5.3.1.1
   Dihydroxyacetone phosphate ⇌ Glyceraldehyde 3-phosphate  (cytosol)

8. Glyceraldehyde-3-phosphate dehydrogenase, EC 1.2.1.12, 1.2.1.59
   Glyceraldehyde 3-phosphate + NAD+ + Phosphate ⇌ H+ + 3-Phospho-D-glyceroyl phosphate + NADH  (cytosol)

9. Fructose-bisphosphatase, EC 3.1.3.11
   D-Fructose 1,6-bisphosphate + H2O → Phosphate + D-Fructose 6-phosphate  (cytosol)

10. Phosphofructokinase, EC 2.7.1.11
   ATP C10H12N5O13P3 + D-Fructose 6-phosphate → ADP C10H12N5O10P2 + H+ + D-Fructose 1,6-bisphosphate  (cytosol)

11. Glucose-6-phosphate phosphatase, EC 3.1.3.58, 3.1.3.9
   D-Glucose 6-phosphate + H2O → Phosphate + glc-D  (cytosol)

12. Hexokinase (D-glucose:ATP), EC 2.7.1.1, 2.7.1.2
   ATP C10H12N5O13P3 + glc-D → ADP C10H12N5O10P2 + H+ + D-Glucose 6-phosphate  (cytosol)

13. Pyruvate dehydrogenase, EC 1.2.1, 1.2.1.51, 1.2.4.1
   CoA + NAD+ + Pyruvate → CO2 + Acetyl-CoA + NADH  (cytosol)

14. Phosphoenolpyruvate synthase, EC 2.7.9.2
   ATP C10H12N5O13P3 + H2O + Pyruvate → Phosphoenolpyruvate + 2 H+ + Phosphate + AMP C10H12N5O7P  (cytosol)

15. Pyruvate kinase, EC 2.7.1.40
   ADP C10H12N5O10P2 + H+ + Phosphoenolpyruvate → Pyruvate + ATP C10H12N5O13P3  (cytosol)